One subsystem of AGORA2 Salmonella enterica subsp enterica serovar Agona str 31 H 09, a genome-scale metabolic model of Salmonella enterica subsp enterica serovar Agona str 31 H 09, version 2.01: 38 reactions and 40 genes.

1. R07384
   CMP + 2 H+ + Plasmenylethanolamine <-> 1-Alkenyl-2-acylglycerol + CDP-ethanolamine(1-)  (cytosol)
   Genes: WP_000964138.1 or SA31_RS11690

2. Ethanolamine ammonia-lyase, EC 4.3.1.7
   Ethanolamine -> Acetaldehyde + Ammonium  (cytosol)
   Genes: (SA31_RS15260 or WP_000769990.1) or (SA31_RS15255 or WP_000372344.1) or (WP_000423763.1 or SA31_RS20380)

3. Ethanolamine phosphorylase, EC 4.99.1.-
   Ethanolamine + phosphate -> (2-Aminoethyl)phosphonate + Hydrogen peroxide  (cytosol)
   Genes: SA31_RS21925 or SA31_RS22250

4. glucosamine-1-phosphate N-acetyltransferase, EC 2.3.1.157
   Acetyl-CoA + D-Glucosamine 1-phosphate -> N-Acetyl-D-glucosamine 1-phosphate + CoA + H+  (cytosol)
   Genes: 1265682.3.3539_5_4.peg

5. glutamine synthetase (uaaAgld), EC 6.3.1.2
   ATP + Ammonium + Undecaprenyl-diphospho-N-acetylmuramoyl-(N-acetylglucosamine)-L-alanyl-D-glutamyl-L-lysyl-D-alanyl-D-alanine -> ADP + H+ + phosphate + Undecaprenyl-diphospho-N-acetylmuramoyl-(N-acetylglucosamine)-L-alanyl-D-glutaminyl-L-lysyl-D-alanyl-D-alanine  (cytosol)
   Genes: SA31_RS22315

6. Hexadecanoyl(palmitoyl)-glycerol-3-phosphate O-acyltransferase
   Glycerol 3-phosphate + fa6coa,Iso-C16:0 CoA Isohexadecanoyl-CoA <-> 1-hexadecanoyl-sn-glycerol 3-phosphate + CoA  (cytosol)
   Genes: (WP_001272784.1 or SA31_RS23200) or (SA31_RS20580 and SA31_RS24680)

7. phosphoglucosamine mutase, EC 5.4.2.10
   D-Glucosamine 1-phosphate <-> D-Glucosamine 6-phosphate  (cytosol)
   Genes: 1265682.3.4081_3.peg

8. Stearoyl-glycerol-3-phosphate O-acyltransferase
   Glycerol 3-phosphate + Stearoyl-CoA (n-C18:0CoA) -> 1-octadecanoyl-sn-glycerol 3-phosphate + CoA  (cytosol)
   Genes: (SA31_RS23200 or WP_001272784.1) or (SA31_RS24680 and SA31_RS20580)

9. Tetradecanoyl-CoA(myristoyl)-glycerol-3-phosphate O-acyltransferase
   Glycerol 3-phosphate + Tetradecanoyl-CoA (n-C14:0CoA) <-> 1-tetradecanoyl-sn-glycerol 3-phosphate + CoA  (cytosol)
   Genes: (WP_001272784.1 or SA31_RS23200) or (SA31_RS24680 and SA31_RS20580)

10. dTDP-4-amino-4,6-dideoxy-D-glucose transaminase, EC 2.6.1.59
   dTDP-4-dehydro-6-deoxy-alpha-D-glucose(2-) + L-glutamate -> 2-Oxoglutarate + dTDP-4-amino-4,6-dideoxy-D-galactose  (cytosol)
   Genes: SA31_RS25620

11. dTDP-4-amino-4,6-dideoxy-D-glucose acetyltransferase, EC 2.3.1.210
   Acetyl-CoA + dTDP-4-amino-4,6-dideoxy-D-galactose -> CoA + dTDP-4-acetamido-4,6-dideoxy-D-galactose + H+  (cytosol)
   Genes: SA31_RS25625

12. DTDP-4-Dehydrorhamnose 3, 5-Epimerase, EC 5.1.3.13
   dTDP-4-dehydro-6-deoxy-alpha-D-glucose(2-) -> dTDP-4-dehydro-6-deoxy-L-mannose(2-)  (cytosol)
   Genes: WP_001747576.1 or SA31_RS21580

13. myristoyl-lipoteichoic acid synthesis (n=24), linked, N-acetylglucosamine substituted, EC 2.7.8.-
   Myristoyllipoteichoic acid (n=24), linked, unsubstituted + 24 UDP-N-acetyl-alpha-D-glucosamine(2-) <-> 24 H+ + Myristoyllipoteichoic acid (n=24), linked, N-acetyl-D-glucosamine + 24 UDP  (cytosol)
   Genes: SA31_RS25655

14. palmitoyl-lipoteichoic acid synthesis (n=24), linked, N-acetylglucosamine substituted, EC 2.7.8.-
   Palmitoyllipoteichoic acid (n=24), linked, unsubstituted + 24 UDP-N-acetyl-alpha-D-glucosamine(2-) <-> 24 H+ + Palmitoyllipoteichoic acid (n=24), linked, N-acetyl-D-glucosamine + 24 UDP  (cytosol)
   Genes: SA31_RS25655

15. stearoyl-lipoteichoic acid synthesis (n=24), linked, N-acetylglucosamine substituted, EC 2.7.8.-
   Stearoyllipoteichoic acid (n=24), linked, unsubstituted + 24 UDP-N-acetyl-alpha-D-glucosamine(2-) <-> 24 H+ + Stearoyllipoteichoic acid (n=24), linked, N-acetyl-D-glucosamine + 24 UDP  (cytosol)
   Genes: SA31_RS25655

16. anteisopentadecanoyl-lipoteichoic acid synthesis (n=24), linked, N-acetylglucosamine substituted, EC 2.7.8.-
   Anteisopentadecanoyllipoteichoic acid (n=24), linked, unsubstituted + 24 UDP-N-acetyl-alpha-D-glucosamine(2-) <-> Anteisopentadecanoyllipoteichoic acid (n=24), linked, N-acetyl-D-glucosamine + 24 H+ + 24 UDP  (cytosol)
   Genes: SA31_RS25655

17. anteisoheptadecanoyl-lipoteichoic acid synthesis (n=24), linked, N-acetylglucosamine substituted, EC 2.7.8.-
   Anteisoheptadecanoyllipoteichoic acid (n=24), linked, unsubstituted + 24 UDP-N-acetyl-alpha-D-glucosamine(2-) <-> Anteisoheptadecanoyllipoteichoic acid (n=24), linked, N-acetyl-D-glucosamine + 24 H+ + 24 UDP  (cytosol)
   Genes: SA31_RS25655

18. isotetradecanoyl-lipoteichoic acid synthesis (n=24), linked, N-acetylglucosamine substituted, EC 2.7.8.-
   Isotetradecanoyllipoteichoic acid (n=24), linked, unsubstituted + 24 UDP-N-acetyl-alpha-D-glucosamine(2-) <-> 24 H+ + Isotetradecanoyllipoteichoic acid (n=24), linked, N-acetyl-D-glucosamine + 24 UDP  (cytosol)
   Genes: SA31_RS25655

19. isopentadecanoyl-lipoteichoic acid synthesis (n=24), linked, N-acetylglucosamine substituted, EC 2.7.8.-
   Isopentadecanoyllipoteichoic acid (n=24), linked, unsubstituted + 24 UDP-N-acetyl-alpha-D-glucosamine(2-) <-> 24 H+ + Isopentadecanoyllipoteichoic acid (n=24), linked, N-acetyl-D-glucosamine + 24 UDP  (cytosol)
   Genes: SA31_RS25655

20. isohexadecanoyl-lipoteichoic acid synthesis (n=24), linked, N-acetylglucosamine substituted, EC 2.7.8.-
   Isohexadecanoyllipoteichoic acid (n=24), linked, unsubstituted + 24 UDP-N-acetyl-alpha-D-glucosamine(2-) <-> 24 H+ + Isohexadecanoyllipoteichoic acid (n=24), linked, N-acetyl-D-glucosamine + 24 UDP  (cytosol)
   Genes: SA31_RS25655

21. isoheptadecanoyl-lipoteichoic acid synthesis (n=24), linked, N-acetylglucosamine substituted, EC 2.7.8.-
   Isoheptadecanoyllipoteichoic acid (n=24), linked, unsubstituted + 24 UDP-N-acetyl-alpha-D-glucosamine(2-) <-> 24 H+ + Isoheptadecanoyllipoteichoic acid (n=24), linked, N-acetyl-D-glucosamine + 24 UDP  (cytosol)
   Genes: SA31_RS25655

22. UDP-N-acetylenolpyruvoylglucosamine reductase, EC 1.1.1.158
   H+ + NADPH + UDP-N-acetyl-3-O-(1-carboxyvinyl)-D-glucosamine -> NADP+ + UDP-N-acetylmuramate  (cytosol)
   Genes: SA31_RS23470 or WP_000149799.1

23. UDP-N-acetylmuramoyl-L-alanine synthetase, EC 6.3.2.8
   L-alanine + ATP + UDP-N-acetylmuramate -> ADP + H+ + phosphate + UDP-N-acetylmuramoyl-L-alanine  (cytosol)
   Genes: SA31_RS11710 or (WP_000919206.1 or WP_000167226.1)

24. UDP-N-acetylmuramoyl-L-alanyl-D-glutamate synthetase, EC 6.3.2.9
   ATP + D-Glutamate + UDP-N-acetylmuramoyl-L-alanine -> ADP + H+ + phosphate + UDP-N-acetylmuramoyl-L-alanyl-D-glutamate  (cytosol)
   Genes: SA31_RS11695

25. UDP-N-acetylmuramoyl-L-alanyl-D-glutamate:L-lysine ligase
   ATP + L-lysine + UDP-N-acetylmuramoyl-L-alanyl-D-glutamate <-> ADP + H+ + phosphate + UDP-N-acetylmuramoyl-L-alanyl-alpha-D-glutamyl-L-lysine  (cytosol)
   Genes: SA31_RS09050 or WP_006493293.1

26. UDP-N-acetylmuramoyl-L-alanyl-D-glutamyl-meso-2,6-diaminopimelate synthetase, EC 6.3.2.13
   meso-2,6-Diaminoheptanedioate + ATP + UDP-N-acetylmuramoyl-L-alanyl-D-glutamate -> ADP + H+ + phosphate + UDP-N-acetylmuramoyl-L-alanyl-D-gamma-glutamyl-meso-2,6-diaminopimelate  (cytosol)
   Genes: SA31_RS11680

27. UDP-N-acetylmuramoyl-L-alanyl-D-glutamyl-meso-2,6-diaminopimeloyl-D-alanyl-D-alanine synthetase, EC 6.3.2.15
   D-Alanyl-D-alanine + ATP + UDP-N-acetylmuramoyl-L-alanyl-D-gamma-glutamyl-meso-2,6-diaminopimelate -> ADP + H+ + phosphate + UDP-N-acetylmuramoyl-L-alanyl-D-glutamyl-meso-2,6-diaminopimeloyl-D-alanyl-D-alanine  (cytosol)

28. phospho-N-acetylmuramoyl-pentapeptide-transferase (meso-2,6-diaminopimelate), EC 2.7.8.13
   Undecaprenyl phosphate + UDP-N-acetylmuramoyl-L-alanyl-D-glutamyl-meso-2,6-diaminopimeloyl-D-alanyl-D-alanine -> Undecaprenyl-diphospho-N-acetylmuramoyl-L-alanyl-D-glutamyl-meso-2,6-diaminopimeloyl-D-alanyl-D-alanine + UMP  (cytosol)
   Genes: SA31_RS11690 or WP_000964138.1

29. UDP-N-acetylglucosamine-N-acetylmuramyl-(pentapeptide)pyrophosphoryl-undecaprenol N-acetylglucosamine transferase, EC 2.4.1.227
   UDP-N-acetyl-alpha-D-glucosamine(2-) + Undecaprenyl-diphospho-N-acetylmuramoyl-L-alanyl-D-glutamyl-meso-2,6-diaminopimeloyl-D-alanyl-D-alanine -> H+ + Undecaprenyl-diphospho-N-acetylmuramoyl-(N-acetylglucosamine)-L-ala-D-glu-meso-2,6-diaminopimeloyl-D-ala-D-ala + UDP  (cytosol)
   Genes: SA31_RS11705 or WP_000016613.1

30. glutamine synthetase (uaagmda), EC 6.3.1.2
   ATP + Ammonium + Undecaprenyl-diphospho-N-acetylmuramoyl-(N-acetylglucosamine)-L-ala-D-glu-meso-2,6-diaminopimeloyl-D-ala-D-ala -> ADP + H+ + phosphate + Undecaprenyl-diphospho-N-acetylmuramoyl-(N-acetylglucosamine)-L-alanyl-D-glutaminyl-meso-2,6-diaminopimeloyl-D-alanyl-D-alanine  (cytosol)
   Genes: SA31_RS22315

31. Peptidoglycan subunit synthesis
   Peptidoglycan polymer (n-1 subunits) + H+ + Undecaprenyl-diphospho-N-acetylmuramoyl-(N-acetylglucosamine)-L-ala-D-glu-meso-2,6-diaminopimeloyl-D-ala-D-ala -> Peptidoglycan polymer (n subunits) + CO2 + Undecaprenyl diphosphate  (cytosol)
   Genes: SA31_RS27485 or SA31_RS26010

32. undecaprenyl-diphosphatase, EC 3.6.1.27
   H2O + Undecaprenyl diphosphate -> H+ + phosphate + Undecaprenyl phosphate  (cytosol)
   Genes: WP_001281933.1 or SA31_RS24670 or WP_001747665.1

33. UDP-N-acetylglucosamine:undecaprenylphosphate N-acetylglucosamine -1-phosphate transferase, EC 2.7.8.33
   UDP-N-acetyl-alpha-D-glucosamine(2-) + Undecaprenyl phosphate -> UMP + Undecaprenyl diphospho N-acetyl-glucosamine  (cytosol)
   Genes: SA31_RS25655

34. phospho-N-acetylmuramoyl-pentapeptide-transferase (gamma-glutamate), EC 2.7.8.13
   UDP-N-acetylmuramoyl-L-alanyl-gamma-D-glutamyl-L-lysyl-D-alanyl-D-alanine + Undecaprenyl phosphate -> Undecaprenyl-diphospho-N-acetylmuramoyl-L-alanyl-gamma-D-glutamyl-L-lysyl-D-alanyl-D-alanine + UMP  (cytosol)
   Genes: SA31_RS11690 or WP_000964138.1

35. UDP-N-acetylglucosamine-N-acetylmuramyl-(pentapeptide)pyrophosphoryl-undecaprenol N-acetylglucosamine transferase, EC 2.4.1.227
   Undecaprenyl-diphospho-N-acetylmuramoyl-L-alanyl-gamma-D-glutamyl-L-lysyl-D-alanyl-D-alanine + UDP-N-acetyl-alpha-D-glucosamine(2-) -> H+ + Undecaprenyl-diphospho-N-acetylmuramoyl-(N-acetylglucosamine)-L-alanyl-gamma-D-glutamyl-L-lysyl-D-alanyl-D-alanine + UDP  (cytosol)
   Genes: WP_000016613.1 or SA31_RS11705

36. glutamine synthetase (uaaGgla), EC 6.3.1.2
   ATP + Ammonium + Undecaprenyl-diphospho-N-acetylmuramoyl-(N-acetylglucosamine)-L-alanyl-gamma-D-glutamyl-L-lysyl-D-alanyl-D-alanine -> ADP + H+ + phosphate + Undecaprenyl-diphospho-N-acetylmuramoyl-(N-acetylglucosamine)-L-alanyl-D-isoglutaminyl-L-lysyl-D-alanyl-D-alanine  (cytosol)
   Genes: SA31_RS22315

37. Undecaprenyl diphosphate synthase, EC 2.5.1.31
   Farnesyl diphosphate + 8 Isopentenyl diphosphate -> 8 Diphosphate + Undecaprenyl diphosphate  (cytosol)
   Genes: SA31_RS26305

38. URFGTT, EC 2.1.1.-
   2-Octaprenyl-6-methoxy-1,4-benzoquinone + S-Adenosyl-L-methionine -> 2-Octaprenyl-3-methyl-6-methoxy-1,4-benzoquinone + S-Adenosyl-L-homocysteine + H+  (cytosol)
   Genes: 1265682.3.4156_13.peg

Genes: SA31_RS25655, SA31_RS09050, WP_006493293.1, WP_000964138.1, SA31_RS11690, SA31_RS15260, WP_000769990.1, SA31_RS15255, WP_000372344.1, WP_000423763.1, SA31_RS20380, SA31_RS21925, SA31_RS22250, 1265682.3.3539_5_4.peg, SA31_RS22315, WP_001272784.1, SA31_RS23200, SA31_RS20580, SA31_RS24680, SA31_RS27485, SA31_RS26010, 1265682.3.4081_3.peg, SA31_RS25625, SA31_RS25620, WP_001747576.1, SA31_RS21580, SA31_RS11680, WP_000016613.1, SA31_RS11705, SA31_RS11695, SA31_RS11710, WP_000919206.1, WP_000167226.1, SA31_RS23470, WP_000149799.1, WP_001281933.1, SA31_RS24670, WP_001747665.1, SA31_RS26305, 1265682.3.4156_13.peg

Subsystem: Cell wall biosynthesis